One subsystem of The Consensus Genome-Scale Metabolic Model of Yeast (hongzhonglu/digital_cell_course), a genome-scale metabolic model of Saccharomyces cerevisiae S288C: 13 reactions and 19 genes.

1. phosphoglucomutase, EC 5.4.2.2
   D-glucose 6-phosphate ⇌ D-glucose 1-phosphate  (cytoplasm)
   Genes: PGM2 [YMR105C] or PGM1 [YKL127W]
   Evidence: PMID 18042468, 8119301
   KEGG R08639; MetaNetX MNXR102548

2. phosphopentomutase, EC 5.4.2.2, 5.4.2.7
   alpha-D-ribose 1-phosphate(2-) ⇌ ribose-5-phosphate  (cytoplasm)
   Genes: PGM1 [YKL127W] or PGM2 [YMR105C] or PRM15 [YMR278W]
   MetaNetX MNXR103115

3. phosphoribosylpyrophosphate synthetase, EC 2.7.6.1
   ATP + ribose-5-phosphate → AMP + H+ + PRPP  (cytoplasm)
   Genes: (PRS1 [YKL181W] and PRS2 [YER099C]) or (PRS1 [YKL181W] and PRS3 [YHL011C]) or (PRS1 [YKL181W] and PRS4 [YBL068W]) or (PRS2 [YER099C] and PRS5 [YOL061W]) or (PRS4 [YBL068W] and PRS5 [YOL061W])
   Evidence: PMID 10212224
   MetaNetX MNXR103215

4. ribose-5-phosphate isomerase, EC 5.3.1.6
   D-ribulose 5-phosphate ⇌ ribose-5-phosphate  (cytoplasm)
   Genes: RKI1 [YOR095C]
   Evidence: PMID 9763699
   MetaNetX MNXR104084

5. transketolase 1, EC 2.2.1.1
   D-xylulose 5-phosphate + ribose-5-phosphate ⇌ glyceraldehyde 3-phosphate + sedoheptulose 7-phosphate  (cytoplasm)
   Genes: TKL2 [YBR117C] or TKL1 [YPR074C]
   Evidence: PMID 8268320
   MetaNetX MNXR104868

6. transaldolase, EC 2.2.1.2
   glyceraldehyde 3-phosphate + sedoheptulose 7-phosphate ⇌ D-erythrose 4-phosphate + D-fructose 6-phosphate  (cytoplasm)
   Genes: NQM1 [YGR043C] or TAL1 [YLR354C]
   Evidence: PMID 8300619
   MetaNetX MNXR124173

7. transketolase 2, EC 2.2.1.1
   D-erythrose 4-phosphate + D-xylulose 5-phosphate ⇌ D-fructose 6-phosphate + glyceraldehyde 3-phosphate  (cytoplasm)
   Genes: TKL2 [YBR117C] or TKL1 [YPR074C]
   MetaNetX MNXR124172

8. D-Gluconate:NADP+ 5-oxidoreductase, EC 1.1.1.-, 1.1.1.69
   H+ + NADPH + 5-dehydro-D-gluconate → NADP(+) + D-gluconate  (cytoplasm)
   KEGG R01740; MetaNetX MNXR95065
   Note: added after the Biolog update (PR #149); rhea:23936;5-dehydro-D-gluconate_C Source

9. glucose 6-phosphate dehydrogenase, EC 1.1.1.49
   D-glucose 6-phosphate + NADP(+) → 6-O-phosphono-D-glucono-1,5-lactone + H+ + NADPH  (cytoplasm)
   Genes: ZWF1 [YNL241C]
   Evidence: PMID 2269430
   KEGG R00835; MetaNetX MNXR99907

10. 6-phosphogluconolactonase, EC 3.1.1.31
   6-O-phosphono-D-glucono-1,5-lactone + H2O → 6-phospho-D-gluconate + H+  (cytoplasm)
   Genes: SOL4 [YGR248W] or SOL3 [YHR163W]
   Evidence: PMID 14454532
   KEGG R02035; MetaNetX MNXR102539

11. phosphogluconate dehydrogenase, EC 1.1.1.44
   6-phospho-D-gluconate + NADP(+) → CO2 + D-ribulose 5-phosphate + NADPH  (cytoplasm)
   Genes: GND2 [YGR256W] or GND1 [YHR183W]
   Evidence: PMID 24626
   KEGG R01528; MetaNetX MNXR100389

12. ribulose 5-phosphate 3-epimerase, EC 5.1.3.1
   D-ribulose 5-phosphate ⇌ D-xylulose 5-phosphate  (cytoplasm)
   Genes: RPE1 [YJL121C]
   Evidence: PMID 9032985
   KEGG R01529; MetaNetX MNXR104083

13. 6-phosphogluconate phosphatase, EC 3.1.3.-, 3.1.3.2, 3.1.3.29
   6-phospho-D-gluconate + H2O → phosphate + D-gluconate  (cytoplasm)
   MetaNetX MNXR123213
   Note: metabolites observed in metabolomics data (PR #156) | model.S(610,3928) curated (PR #222)

Genes: SOL4, SOL3, ZWF1, PGM2, PGM1, GND2, GND1, PRM15, PRS1, PRS2, PRS3, PRS4, PRS5, RKI1, RPE1, NQM1, TAL1, TKL2, TKL1

Subsystem: Pentose phosphate pathway